Miscellaneous in Escherichia coli 96 0932
Subsystem of AGORA2 Escherichia coli 96 0932, a genome-scale metabolic model of Escherichia coli 96 0932, version 2.01. It holds 17 reactions and 32 genes.

- ADP + beta-L-Aldose 1-phosphate ⇌ ADP-aldose + phosphate in the cytosol. ADP:alpha-D-aldose-1-phosphate adenylyltransferase, encoded by WP_001090366.1.
- Amide + H2O ⇌ R total + Ammonium in the cytosol. Amide hydrolase, encoded by WP_001301638.1 or EC960932_RS01680.
- 2,3-bisphosphonato-D-glycerate(5-) + ATP + H+ ⇌ ADP + Cyclic 2,3-bisphospho-D-glycerate + phosphate in the cytosol. cyclic 2,3-diphosphoglycerate synthase, encoded by WP_001219242.1 or EC960932_RS07845.
- L-arginine + Glyceraldehyde 3-phosphate ⇌ H+ + L-N2-(2-Carboxyethyl)arginine + phosphate in the cytosol. D-Glyceraldehyde 3-phosphate phosphatase, encoded by WP_000357265.1 or EC960932_RS05630.
- CO2 + H2O ⇌ H+ + Bicarbonate in the cytosol. Carboxylic Acid Dissociation (EC 4.2.1.1), encoded by (EC960932_RS21405 or EC960932_RS22810 or WP_000658652.1) or WP_000651595.1. MetaNetX MNXR2856.
- Peptidylproline-(Omega=0) ⇌ Peptidylproline-(Omega=180) in the cytosol. Peptidylproline Cis-Trans-Isomerase (EC 5.2.1.8), encoded by WP_000861334.1. Rhea 16240; KEGG R04273.
- tRNA-Containing-N7-Methylguanine + S-Adenosyl-L-homocysteine + H+ ⇌ tRNA-Guanine + S-Adenosyl-L-methionine in the cytosol. S-Adenosyl-L-Methionine:tRNA Guanine N7-Methyltransferase; (EC 2.1.1.33), encoded by WP_000942525.1. Rhea 42711; KEGG R00600.
- Peptide-2-[3-Carboxy-3-(Methylammonio)Propyl]-L-Histidine + S-Adenosyl-L-homocysteine + H+ ⇌ Peptide-2-(3-Carboxy-3-Aminopropyl)-L-Histidine + S-Adenosyl-L-methionine in the cytosol. S-Adenosyl-L-Methionine:2- (3-Carboxy-3-Aminopropyl)-L-Histidine Methyltransferase (EC 2.1.1.98), encoded by EC960932_RS18055 or WP_000068725.1 or WP_000838077.1. Rhea 36422; KEGG R04481.
- N-Substituted-Aminoacyl-tRNA + H2O → N-Substituted-Amino-Acid + tRNA in the cytosol. Aminoacyl-tRNA Aminoacylhydrolase (EC 3.1.1.29), encoded by EC960932_RS02365. Rhea 54451; KEGG R04238.
- 2-Hydroxymethylnaphthalene + NAD+ ⇌ 2-Naphthaldehyde + H+ + NADH in the cytosol. alcohol:NAD+ oxidoreductase, encoded by EC960932_RS16165 or EC960932_RS21465 or EC960932_RS03655 or EC960932_RS23995 or EC960932_RS14925.
- 1-Hydroxymethylnaphthalene + NAD+ ⇌ 1-Naphthaldehyde + H+ + NADH in the cytosol. alcohol:NAD+ oxidoreductase, encoded by EC960932_RS21465 or EC960932_RS16165 or EC960932_RS14925 or EC960932_RS03655 or EC960932_RS23995.
- H2O + Phosphate monoester ⇌ H+ + alcohol + phosphate in the cytosol. Orthophosphoric-monoester phosphohydrolase (alkaline optimum), encoded by WP_000985542.1 or WP_000114286.1.
- NAD+ + Peptide diphthamide ⇌ H+ + Nicotinamide + Peptide N-(ADP-D-ribosyl)diphthamide in the cytosol. NAD+:peptide-diphthamide N-(ADP-D-ribosyl)transferase, encoded by EC960932_RS23510 or WP_000477811.1.
- Primary alcohol + NAD+ ⇌ Aldehyde + H+ + NADH in the cytosol. primary_alcohol:NAD+ oxidoreductase, encoded by EC960932_RS21465 or EC960932_RS16165 or EC960932_RS14925 or EC960932_RS03655 or EC960932_RS23995.
- [Acetyl-CoA carboxylase] phosphate + H2O ⇌ [Acetyl-CoA carboxylase] + H+ + phosphate in the cytosol. [Acetyl-CoA carboxylase] phosphate phosphohydrolase, encoded by WP_000057871.1 or WP_000482901.1.
- Hydrogen peroxide + methanol → formaldehyde + 2 H2O in the cytosol. Peroxidase (Multiple Substrates) (EC 1.11.1.21, 1.11.1.6, 1.11.1.7), encoded by (EC960932_RS01750 or EC960932_RS13505 or EC960932_RS00170 or WP_000488340.1) or (EC960932_RS00170 or EC960932_RS01750). Rhea 30694; KEGG R00602; MetaNetX MNXR103159.
- Secondary alcohol + NAD+ ⇌ H+ + Ketone + NADH in the cytosol. Secondary_alcohol:NAD+ oxidoreductase, encoded by EC960932_RS14925 or EC960932_RS03655 or EC960932_RS23995 or EC960932_RS21465 or EC960932_RS16165.